# Phosphatidylethanolamine Biosynthesis PE(20:4(8Z,11Z,14Z,17Z)/20:2(11Z,14Z)) (PW133201)

Organism: Mus musculus
Category: Metabolic
Propagated by homology from PW016463

## Summary
Phosphatidylethanolamines (PE) are a class of phospholipids that incorporate a phosphoric acid headgroup into a diacylglycerol backbone. They are the second most abundant phospholipid in eukaryotic cell membranes, and contrary to phosphatidylcholine, it is concentrated with phosphatidylserine in the cell membrane's inner leaflet. In Homo sapiens, there exist two phosphatidylethanolamine biosynthesis pathways. In the visualization, all enzymes that are dark green in colour are membrane-localized. The first pathway synthesizes phosphatidylethanolamine from ethanolamine via the Kennedy pathway. First, the cytosol-localized enzyme choline/ethanolamine kinase catalyzes the conversion of choline into phosphocholine. Second, choline-phosphate cytidylyltransferase, localized to the endoplasmic reticulum membrane, catalyzes the conversion of phosphocholine to CDP-choline. Last, choline/ethanolaminephosphotransferase catalyzes phosphatidylcholine biosynthesis from CDP-choline. It requires either magnesium or manganese ions as cofactors. Phosphatidylethanolamine is also synthesized from phosphatidylserine at the mitochondrial inner membrane by phosphatidylserine decarboxylase. Phosphatidylserine, itself, is synthesized using a base-exchange reaction with phosphatidylcholine. This reaction is catalyzed by phosphatidylserine synthase which is located in the endoplasmic reticulum membrane.

## Proteins
Ethanolamine-phosphate cytidylyltransferase (Pcyt2, Q922E4)

## Metabolites
Adenosine diphosphate; Adenosine triphosphate; Carbon dioxide; CDP-ethanolamine; Choline; Cytidine monophosphate; Cytidine triphosphate; DG(20:4(8Z,11Z,14Z,17Z)/20:2(11Z,14Z)/0:0); Ethanolamine; Hydrogen Ion; L-Serine; O-Phosphoethanolamine; PC(20:4(8Z,11Z,14Z,17Z)/20:2(11Z,14Z)); PE(20:4(8Z,11Z,14Z,17Z)/20:2(11Z,14Z)); Phosphatidylcholine; PS(20:4(8Z,11Z,14Z,17Z)/20:2(11Z,14Z)); Pyrophosphate

## Reactions among these elements
1. Ethanolamine + Adenosine triphosphate => O-Phosphoethanolamine + Adenosine diphosphate + Hydrogen Ion; catalysed by Choline/ethanolamine kinase (Chka)
2. Cytidine triphosphate + O-Phosphoethanolamine => Pyrophosphate + CDP-ethanolamine; catalysed by Ethanolamine-phosphate cytidylyltransferase (Pcyt2)
3. CDP-ethanolamine + DG(20:4(8Z,11Z,14Z,17Z)/20:2(11Z,14Z)/0:0) => Cytidine monophosphate + PE(20:4(8Z,11Z,14Z,17Z)/20:2(11Z,14Z)); catalysed by Choline/ethanolaminephosphotransferase
4. PC(20:4(8Z,11Z,14Z,17Z)/20:2(11Z,14Z)) + L-Serine => Choline + PS(20:4(8Z,11Z,14Z,17Z)/20:2(11Z,14Z)); catalysed by Phosphatidylserine synthase
5. PS(20:4(8Z,11Z,14Z,17Z)/20:2(11Z,14Z)) => PE(20:4(8Z,11Z,14Z,17Z)/20:2(11Z,14Z)) + Carbon dioxide; catalysed by Phosphatidylserine decarboxylase